1496.5983.PATRIC.KEGGprot.bhi (csbl/cdifficile_diet_interactions): Aminobenzoate degradation
Organism: an organism or community that the file does not name
4 reactions and 8 genes.
The model file names no subsystems; reactions are grouped by the subsystem or pathway that their identifiers have in BiGG, VMH, KEGG or MetaCyc, so a group may be only a fragment of its pathway.
The model names genes by KEGG entries, such as fbt:D770_25305. These are probably homologs, not this organism's own genes.

1. Acylamide aminohydrolase, EC 3.5.1.4
   Benzamide + H2O → NH3 + Benzoate  (cytosol)
   Genes: fbt:D770_25305 or lagg:B0E33_10030 or vei:Veis_0353

2. Nitrile aminohydrolase, EC 3.5.5.1
   Cyanobenzene + 2 H2O ⇌ NH3 + Benzoate  (cytosol)
   Genes: cdf:CD630_28420 or lrs:PX52LOC_04805

3. 3-hydroxy-5-oxohexanoyl-CoA:acetate CoA-transferase, EC 2.8.3.-, 2.8.3.8
   3-Hydroxy-5-oxohexanoate + Acetyl-CoA ⇌ 3-Hydroxy-5-oxohexanoyl-CoA + Acetate  (cytosol)
   Genes: cdc:CD196_2518 or cdf:CD630_26780

4. 4-Hydroxybenzoate Carboxy-Lyase (Phenol-Forming), EC 4.1.1.61
   4-Hydroxybenzoate + H+ → Phenol + CO2  (cytosol)
   Genes: din:Selin_2041